One subsystem of Lactobacillus sp. HMSC08B12 (Tjmoutinho/Lactobacillus), a genome-scale metabolic model of Lactobacillus sp. HMSC08B12: 7 reactions and 5 genes.
The model file names no subsystems; reactions are grouped by the subsystem or pathway that their identifiers have in BiGG, VMH, KEGG or MetaCyc, so a group may be only a fragment of its pathway.

1. D-erythrose 4-phosphate:NAD+ oxidoreductase, EC 1.2.1.72
   H2O + NAD + D-Erythrose4-phosphate → NADH + 2 H+ + 4-Phosphoerythronate  (cytosol)
   Genes: 1581136_._3_._peg_._666

2. ATP:pyridoxal 5'-phosphotransferase, EC 2.7.1.35
   ATP + Pyridoxal ⇌ ADP + Pyridoxal phosphate + H+  (cytosol)
   Genes: 1581136_._3_._peg_._66 or 1581136_._3_._peg_._1202

3. O-Phospho-4-hydroxy-L-threonine phospho-lyase (adding water), EC 4.2.3.1
   H2O + 4-(Phosphonooxy)-threonine → Phosphate + 4-Hydroxy-L-threonine  (cytosol)
   Genes: 1581136_._3_._peg_._1203

4. ATP:pyridoxine 5'-phosphotransferase, EC 2.7.1.-, 2.7.1.35
   ATP + Pyridoxol ⇌ ADP + H+ + Pyridoxine phosphate  (cytosol)
   Genes: 1581136_._3_._peg_._66 or 1581136_._3_._peg_._1202

5. ATP:pyridoxal 5'-phosphotransferase, EC 2.7.1.35
   ATP + PM ⇌ ADP + H+ + Pyridoxamine phosphate  (cytosol)
   Genes: 1581136_._3_._peg_._66 or 1581136_._3_._peg_._1202

6. O-Phospho-4-hydroxy-L-threonine:2-oxoglutarate aminotransferase, EC 2.6.1.52
   2-Oxoglutarate + 4-(Phosphonooxy)-threonine ⇌ L-Glutamate + 2-Oxo-3-hydroxy-4-phosphobutanoate  (cytosol)
   Genes: 1581136_._3_._peg_._1098

7. Pyridoxal 5-phosphate synthase
   L-Glutamine + Glyceraldehyde3-phosphate + D-Ribulose5-phosphate → 3 H2O + Phosphate + Pyridoxal phosphate + L-Glutamate + H+  (cytosol)

Subsystem: Vitamin B6 metabolism